Cardiolipin Biosynthesis CL(14:0/a-17:0/18:2(9Z,11Z)/24:0) (SMP0277120)

Organism: Mus musculus
Category: Metabolite Pathway / Metabolic

Description:
Cardiolipin (CL) is an important component of the inner mitochondrial membrane where it constitutes about 20% of the total lipid composition. It is essential for the optimal function of numerous enzymes that are involved in mitochondrial energy metabolism (Wikipedia). Cardiolipin biosynthesis occurs mainly in the mitochondria, but there also exists an alternative synthesis route for CDP-diacylglycerol that takes place in the endoplasmic reticulum. This second route may supplement this pathway. All membrane-localized enzymes are coloured dark green in the image. First, dihydroxyacetone phosphate (or glycerone phosphate) from glycolysis is used by the cytosolic enzyme glycerol-3-phosphate dehydrogenase [NAD(+)] to synthesize sn-glycerol 3-phosphate. Second, the mitochondrial outer membrane enzyme glycerol-3-phosphate acyltransferase esterifies an acyl-group to the sn-1 position of sn-glycerol 3-phosphate to form 1-acyl-sn-glycerol 3-phosphate (lysophosphatidic acid or LPA). Third, the enzyme 1-acyl-sn-glycerol-3-phosphate acyltransferase converts LPA into phosphatidic acid (PA or 1,2-diacyl-sn-glycerol 3-phosphate) by esterifying an acyl-group to the sn-2 position of the glycerol backbone. PA is then transferred to the inner mitochondrial membrane to continue cardiolipin synthesis. Fourth, magnesium-dependent phosphatidate cytidylyltransferase catalyzes the conversion of PA into CDP-diacylglycerol. Fifth, CDP-diacylglycerol--glycerol-3-phosphate 3-phosphatidyltransferase synthesizes phosphatidylglycerophosphate (PGP). Sixth, phosphatidylglycerophosphatase and protein-tyrosine phosphatase dephosphorylates PGP to form phosphatidylglycerol (PG). Last, cardiolipin synthase catalyzes the synthesis of cardiolipin by transferring a phosphatidyl group from a second CDP-diacylglycerol to PG. It requires a divalent metal cation cofactor.

References:
PMID 3027100, PMID 3755721, PMID 3015943, PMID 1721057, PMID 16682971, PMID 16141072